Cardiolipin Biosynthesis CL(20:2(11Z,14Z)/22:5(7Z,10Z,13Z,16Z,19Z)/18:1(9Z)/20:2(11Z,14Z)) (SMP0254703)

Organism: Homo sapiens
Category: Metabolite Pathway / Metabolic

Summary
Cardiolipin (CL) is an important component of the inner mitochondrial membrane where it constitutes about 20% of the total lipid composition. It is essential for the optimal function of numerous enzymes that are involved in mitochondrial energy metabolism (Wikipedia). Cardiolipin biosynthesis occurs mainly in the mitochondria, but there also exists an alternative synthesis route for CDP-diacylglycerol that takes place in the endoplasmic reticulum. This second route may supplement this pathway. All membrane-localized enzymes are coloured dark green in the image. First, dihydroxyacetone phosphate (or glycerone phosphate) from glycolysis is used by the cytosolic enzyme glycerol-3-phosphate dehydrogenase [NAD(+)] to synthesize sn-glycerol 3-phosphate. Second, the mitochondrial outer membrane enzyme glycerol-3-phosphate acyltransferase esterifies an acyl-group to the sn-1 position of sn-glycerol 3-phosphate to form 1-acyl-sn-glycerol 3-phosphate (lysophosphatidic acid or LPA). Third, the enzyme 1-acyl-sn-glycerol-3-phosphate acyltransferase converts LPA into phosphatidic acid (PA or 1,2-diacyl-sn-glycerol 3-phosphate) by esterifying an acyl-group to the sn-2 position of the glycerol backbone. PA is then transferred to the inner mitochondrial membrane to continue cardiolipin synthesis. Fourth, magnesium-dependent phosphatidate cytidylyltransferase catalyzes the conversion of PA into CDP-diacylglycerol. Fifth, CDP-diacylglycerol--glycerol-3-phosphate 3-phosphatidyltransferase synthesizes phosphatidylglycerophosphate (PGP). Sixth, phosphatidylglycerophosphatase and protein-tyrosine phosphatase dephosphorylates PGP to form phosphatidylglycerol (PG). Last, cardiolipin synthase catalyzes the synthesis of cardiolipin by transferring a phosphatidyl group from a second CDP-diacylglycerol to PG. It requires a divalent metal cation cofactor.

Proteins
Glycerol-3-phosphate dehydrogenase [NAD(+)], cytoplasmic (GPD1, P21695); 1-Acyl-sn-glycerol-3-phosphate acyltransferase epsilon (AGPAT5, Q9NUQ2); Phosphatidate cytidylyltransferase 2 (CDS2, O95674); CDP-diacylglycerol--glycerol-3-phosphate 3-phosphatidyltransferase, mitochondrial (PGS1, Q32NB8); Phosphatidylglycerophosphatase and protein-tyrosine phosphatase 1 (PTPMT1, Q8WUK0); Cardiolipin synthase (CRLS1, Q9UJA2); Glycerol-3-phosphate acyltransferase

Genes in the diagram
GPAM

Metabolites
Clupanodonoyl-CoA; Coenzyme A; Cytidine monophosphate; Cytidine triphosphate; Dihydroxyacetone phosphate; Eicosadienoyl-CoA; Glycerol 3-phosphate; Hydrogen Ion; LysoPA(20:2(11Z,14Z)/0:0); NAD; NADH; PA(20:2(11Z,14Z)/22:5(7Z,10Z,13Z,16Z,19Z)); PG(16:0/16:0); Phosphate; Pyrophosphate; Water

Reactions among these elements
1. Dihydroxyacetone phosphate + NADH => Glycerol 3-phosphate + NAD; enzyme: Glycerol-3-phosphate dehydrogenase [NAD(+)], cytoplasmic (GPD1)
2. Eicosadienoyl-CoA + Glycerol 3-phosphate => Coenzyme A + LysoPA(20:2(11Z,14Z)/0:0); enzyme: Glycerol-3-phosphate acyltransferase (GPAM)
3. LysoPA(20:2(11Z,14Z)/0:0) + Clupanodonoyl-CoA => Coenzyme A + PA(20:2(11Z,14Z)/22:5(7Z,10Z,13Z,16Z,19Z)); enzyme: 1-Acyl-sn-glycerol-3-phosphate acyltransferase epsilon

References
PMID 16678169, PMID 21173190, PMID 22409430, PMID 18238778, PMID 16460752, PMID 24549054, PMID 7772607, PMID 14702039, PMID 17974005